Starch and sucrose metabolism in Escherichia coli 2730350
Subsystem of AGORA2 Escherichia coli 2730350, a genome-scale metabolic model of Escherichia coli 2730350, version 2.01. It holds 26 reactions and 32 genes.

1. 1,4-beta-D-Glucan glucohydrolase (BGLA), EC 3.2.1.21
   cellobiose + H2O -> 2 D-glucose  (cytosol)
   Genes: WP_001740518.1

2. beta-glucosidase (methyl-alpha-D-glucoside) (MADGBG), EC 3.2.1.21
   H2O + alpha-Methyl-D-glucoside <-> D-glucose + methanol  (cytosol)
   Genes: WP_001740518.1

3. beta-glucosidase (MBDGBG), EC 3.2.1.21
   H2O + beta-Methylglucoside <-> D-glucose + methanol  (cytosol)
   Genes: WP_001740518.1

4. Maltose phosphorylase (MLTP4), EC 2.4.1.8
   Maltose + phosphate <-> beta D-Glucose 1-phosphate + D-glucose  (cytosol)
   Genes: EC2730350_RS06920 and EC2730350_RS06920

5. alpha,alpha-Trehalose:orthophosphate beta-D-glucosyltransferase (TREGLUDR2), EC 2.4.1.64
   phosphate + Trehalose <-> beta D-Glucose 1-phosphate + D-glucose  (cytosol)
   Genes: EC2730350_RS06920 and EC2730350_RS06920

6. Sucrose:sucrose 1F-beta-D-fructosyltransferase (S1FBFRCTSLT)
   2 Sucrose <-> 1F-beta-D-Fructosylsucrose + D-glucose  (cytosol)
   Genes: WP_001297200.1 or EC2730350_RS04830

7. beta-glucoside kinase, cellobiose kinase (CELLBK)
   ATP + cellobiose -> 6-Phospho-beta-D-glucosyl-(1,4)-D-glucose + ADP + H+  (cytosol)
   Genes: EC2730350_RS05880 or WP_001116566.1

8. glycogen synthase (ADPGlc) (GLCS1), EC 2.4.1.21
   ADP alpha-D-glucoside(2-) -> ADP + Glycogen + H+  (cytosol)
   Genes: EC2730350_RS17615

9. glycogen phosphorylase (GLCP)
   Glycogen + phosphate -> D-Glucose 1-phosphate  (cytosol)
   Genes: (WP_001392768.1 or EC2730350_RS17545) or (EC2730350_RS17610 or WP_000993449.1)

10. 3 phospho D glyceroyl phosphate alpha D glucose 1 phosphate 6 phosphotransferase (G16BPS)
   3-Phospho-D-glyceroyl phosphate + D-Glucose 1-phosphate <-> 3-Phospho-D-glycerate + Alpha-D-Glucose 1,6-bisphosphate  (cytosol)
   Genes: EC2730350_RS20265

11. Maltodextrin phosphorylase (maltopentaose) (MLTP1), EC 2.4.1.1
   maltopentaose + phosphate <-> D-Glucose 1-phosphate + Maltotetraose  (cytosol)
   Genes: WP_001392768.1 or EC2730350_RS17545

12. Maltodextrin phosphorylase (maltohexaose) (MLTP2), EC 2.4.1.1
   Maltohexaose + phosphate <-> D-Glucose 1-phosphate + maltopentaose  (cytosol)
   Genes: WP_001392768.1 or EC2730350_RS17545

13. Maltodextrin phosphorylase (maltoheptaose) (MLTP3), EC 2.4.1.1
   maltoheptaose + phosphate <-> D-Glucose 1-phosphate + Maltohexaose  (cytosol)
   Genes: WP_001392768.1 or EC2730350_RS17545

14. Amylomaltase (maltohexaose) (AMALT4), EC 2.4.1.25
   Maltose + Maltohexaose -> D-glucose + maltoheptaose  (cytosol)
   Genes: EC2730350_RS17540

15. Amylomaltase (maltopentaose) (AMALT3), EC 2.4.1.25
   Maltose + maltopentaose -> D-glucose + Maltohexaose  (cytosol)
   Genes: EC2730350_RS17540

16. Amylomaltase (maltotetraose) (AMALT2), EC 2.4.1.25
   Maltose + Maltotetraose -> D-glucose + maltopentaose  (cytosol)
   Genes: EC2730350_RS17540

17. maltose-6-phosphate hydrolase (MALT6PH), EC 3.2.1.122
   H2O + Maltose 6-phosphate -> D-Glucose 6-phosphate + D-glucose  (cytosol)

18. alpha,alpha-trehalose-phosphate synthase (UDP-forming) (TRE6PS), EC 2.4.1.15
   D-Glucose 6-phosphate + UDPglucose -> H+ + alpha,alpha-Trehalose 6-phosphate + UDP  (cytosol)
   Genes: EC2730350_RS09695

19. trehalose-6-phosphate hydrolase (TRE6PH), EC 3.2.1.93
   H2O + alpha,alpha-Trehalose 6-phosphate -> D-Glucose 6-phosphate + D-glucose  (cytosol)
   Genes: EC2730350_RS22200

20. trehalose-phosphatase (TRE6PP), EC 3.1.3.12
   H2O + alpha,alpha-Trehalose 6-phosphate -> phosphate + Trehalose  (cytosol)
   Genes: EC2730350_RS09700 or WP_001295645.1

21. maltose trehalose isomerase (MTI), EC 5.4.99.16
   Trehalose <-> Maltose  (cytosol)
   Genes: WP_000064242.1 or EC2730350_RS14825

22. Amylomaltase (maltotriose) (AMALT1), EC 2.4.1.25
   Maltose + maltotriose -> D-glucose + Maltotetraose  (cytosol)
   Genes: EC2730350_RS17540

23. Alpha-Glucosidase (MALT), EC 3.2.1.20
   H2O + Maltose -> 2 D-glucose  (cytosol)
   Genes: (WP_001392906.1 or WP_000695453.1) or EC2730350_RS01870 or EC2730350_RS03530

24. maltose O-acetyltransferase (MALTATr), EC 2.3.1.79
   Acetyl-CoA + Maltose <-> Acetyl-maltose + CoA  (cytosol)
   Genes: WP_000102558.1 or EC2730350_RS02150

25. Alpha, Alpha-Trehalase (TREH), EC 3.2.1.28
   H2O + Trehalose -> 2 D-glucose  (cytosol)
   Genes: (EC2730350_RS06270 or WP_000841709.1 or WP_000934218.1) or EC2730350_RS18060 or (WP_000945912.1 or EC2730350_RS08135)

26. UDPglucose Pyrophosphohydrolase (UDPGP), EC 3.6.1.45, 3.6.1.8, 3.6.1.9
   H2O + UDPglucose -> D-Glucose 1-phosphate + 2 H+ + UMP  (cytosol)
   Genes: EC2730350_RS02260

Genes: EC2730350_RS17540, WP_001740518.1, EC2730350_RS05880, WP_001116566.1, EC2730350_RS20265, WP_001392768.1, EC2730350_RS17545, EC2730350_RS17610, WP_000993449.1, EC2730350_RS17615, WP_001392906.1, WP_000695453.1, EC2730350_RS01870, EC2730350_RS03530, WP_000102558.1, EC2730350_RS02150, EC2730350_RS06920, WP_000064242.1, EC2730350_RS14825, WP_001297200.1, EC2730350_RS04830, EC2730350_RS22200, EC2730350_RS09700, WP_001295645.1, EC2730350_RS09695, EC2730350_RS06270, WP_000841709.1, WP_000934218.1, EC2730350_RS18060, WP_000945912.1, EC2730350_RS08135, EC2730350_RS02260